AGORA2 Enterococcus faecalis ERV62, a genome-scale metabolic model of Enterococcus faecalis ERV62: subsystems with one or two reactions

- L-3-Cyanoalanine + 2 H+ <=> 3-Aminopropiononitrile + CO2 in the cytosol. 3-cyano-L-alanine carboxy-lyase (3-aminopropiononitrile-forming), encoded by WP_002355939.1.
- (Z)-Phenylacetaldehyde oxime <=> Benzyl cyanide + H2O in the cytosol. (Z)-phenylacetaldehyde-oxime hydro-lyase, encoded by WP_002415897.1 or HMPREF1335_RS05545.
Subsystem: Cyanoamino acid metabolism

- 3-hydroxypropanoyl-CoA(4-) <=> H2O + acryloyl-CoA(4-) in the cytosol. 3-Hydroxypropionyl-CoA hydro-lyase, encoded by WP_002357164.1.
Subsystem: Carbon fixation pathways in prokaryotes

- 4-nitrophenyl phosphate(2-) + H2O => H+ + phosphate + 4-Hydroxynitrobenzene, p-Nitrophenol in the cytosol. 4-Nitrophenyl phosphate phosphohydrolase (EC 3.1.3.1, 3.1.3.2, 3.1.3.41), encoded by WP_010715449.1 or WP_002361977.1 or HMPREF1335_RS14625.
Subsystem: Aminobenzoate degradation

- D-arabino-6-Phospho-hex-3-ulose <=> D-Fructose 6-phosphate in the cytosol. 6-phospho-3-hexuloisomerase (EC 5.3.1.27), encoded by WP_002382853.1 or HMPREF1335_RS16435.
Subsystem: Methane metabolism

- Acetyl-CoA + Pseudotropine <=> Acetylpseudotropine + CoA in the cytosol. acetyl-CoA:pseudotropine O-acetyltransferase, encoded by HMPREF1335_RS07325.
- Acyl coenzyme A + Pseudotropine <=> CoA + H+ + O-Acylpseudotropine in the cytosol. acyl-CoA:pseudotropine O-acyltransferase, encoded by HMPREF1335_RS07325.
Subsystem: Tropane, piperidine and pyridine alkaloid biosynthesis

- L-ascorbate-6-phosphate + H2O => 3-keto-L-gulonate-6-phosphate + H+ in the cytosol. L-ascorbate 6-phosphate lactonase (EC 3.1.1.-), encoded by HMPREF1335_RS11375.
- D-Galactarate => 5-Dehydro-4-deoxy-D-glucarate + H2O in the cytosol. galactarate dehydratase (EC 4.2.1.42), encoded by WP_002383751.1 or HMPREF1335_RS17900 or WP_002359895.1 or HMPREF1335_RS17810.
Subsystem: Ascorbate and aldarate metabolism

- Biuret + H2O <=> Allophanate + Ammonium in the cytosol. biuret amidohydrolase, encoded by WP_002383270.1 or WP_002371656.1 or HMPREF1335_RS15465 or HMPREF1335_RS15750.
- Biuret + H2O + H+ <=> CO2 + Ammonium + Urea in the cytosol. Biuret amidohydrolase, encoded by WP_002383270.1 or WP_002371656.1 or HMPREF1335_RS15465 or HMPREF1335_RS15750.
Subsystem: Atrazine degradation

- (3S)-Citryl-CoA <=> Acetyl-CoA + H+ + Oxaloacetate in the cytosol. (3S)-citryl-CoA oxaloacetate-lyase (acetyl-CoA-forming), encoded by WP_002415850.1.
- 2-Oxobutanoate + CO2 <=> H+ + Methyloxaloacetate in the cytosol. methyloxaloacetate carboxy-lyase (2-oxobutanoate-forming), encoded by WP_002355778.1 or HMPREF1335_RS10420.
Subsystem: C5-branched dibasic acid metabolism

- trans-caffeate + H+ <=> 3,4-Dihydroxystyrene + CO2 in the cytosol. Caffeate carboxy-lyase, encoded by WP_002355939.1.
Subsystem: Caffeine metabolism

- 4-Methylmuconolactone <=> 3-Methylmuconolactone in the cytosol. 4-Carboxymethyl-4-methylbut-2-en-1,4-olide methylmutase, encoded by WP_002365766.1.
Subsystem: Toluene degradation

- 2,3-Dimethylmalate <=> Propionate + Pyruvate in the cytosol. 2,3-Dimethylmalate pyruvate-lyase, encoded by WP_002373211.1.
Subsystem: Nicotine degradation

- (4R,5S)-4,5,6-trihydroxy-2,3-dioxohexanoate + H2O => CO2 + L-lyxonate in the cytosol. 2, 3-Dioxo-L-Gulonate Decarboxylase (L-Lyxonate-Forming) (EC 4.1.1.-), encoded by WP_002355939.1.
- (4R,5S)-4,5,6-trihydroxy-2,3-dioxohexanoate + H2O => CO2 + L-xylonate in the cytosol. 2, 3-Dioxo-L-Gulonate Decarboxylase (L-Xylonate-Forming) (EC 4.1.1.-), encoded by WP_002355939.1.
Subsystem: Vitamin C metabolism

- H2O + Lactulose => D-Fructose + D-Galactose in the cytosol. B-galactosidase (Lactulose), encoded by 1134792.3.1208_15.peg or 1134792.3.2166_15.peg.
Subsystem: Heparan sulfate degradation

- Glycodeoxycholic Acid + H2O => deoxycholic acid + Glycine + H+ in the extracellular space. Glycodeoxycholate hydrolysis by bile salt hydrolase (EC 3.5.1.24), encoded by WP_002382241.1 or WP_002382428.1 or WP_002366997.1 or WP_002357562.1 or WP_002383874.1 or WP_002382643.1 or WP_002382620.1 or WP_002417045.1.
- H2O + Taurodeoxycholic acid => deoxycholic acid + Taurine in the extracellular space. Taurodeoxycholate hydrolysis by bile salt hydrolase (EC 3.5.1.24), encoded by WP_002382428.1 or WP_002382241.1 or WP_002383874.1 or WP_002382643.1 or WP_002357562.1 or WP_002366997.1 or WP_002382620.1 or WP_002417045.1.
Subsystem: Bile acid metabolism

- Geranyl diphosphate + H2O <=> (3R)-Linalool + Diphosphate in the cytosol. geranyl-diphosphate diphosphate-lyase [(3R)-linalool-forming], encoded by HMPREF1335_RS10240 or WP_002355823.1.
- H2O + NAD+ + trans-Citral <=> Geranic acid + 2 H+ + NADH in the cytosol. geranial:NAD+ oxidoreductase, encoded by WP_002382160.1 or HMPREF1335_RS11650.
Subsystem: Geraniol degradation

- L-Glutamyl-tRNA(Glu) + H+ + NADPH => L-Glutamate 1-semialdehyde + NADP+ + tRNA (Glu) in the cytosol. glutamyl-tRNA reductase (EC 1.2.1.70), no gene assigned.
- ATP + L-glutamate + tRNA (Glu) => AMP + L-Glutamyl-tRNA(Glu) + Diphosphate in the cytosol. Glutamyl-tRNA synthetase (EC 6.1.1.17), encoded by HMPREF1335_RS08650.
Subsystem: tRNA Charging

- GTP + H2O => 7,8-dihydroneopterin 3-triphosphate(4-) + Formate + H+ in the cytosol. GTP Cyclohydrolase I (EC 3.5.4.16), encoded by 1134792.3.1908_1.peg.
Subsystem: Tetrahydrobiopterin metabolism

- 2-Hydroxy-3-carboxy-6-oxo-7-methylocta-2,4-dienoate + H+ <=> 2-Hydroxy-6-oxo-7-methylocta-2,4-dienoate + CO2 in the cytosol. 2-Hydroxy-3-carboxy-6-oxo-7-methylocta-2,4-dienoate carboxy-lyase, encoded by WP_002355939.1.
Subsystem: Xylene degradation

- gibberellin A1(1-) + H2O => GA2 + D-Galactose in the cytosol. Beta-Galactosidase (EC 3.2.1.23), encoded by HMPREF1335_RS07995 or WP_033591986.1.
Subsystem: Glycosphingolipid metabolism

- H2O + Isochorismate => 2,3-Dihydro-2,3-dihydroxybenzoate + Pyruvate in the cytosol. isochorismatase (EC 3.3.2.1), encoded by HMPREF1335_RS15645 or WP_002383189.1.
Subsystem: Biosynthesis of siderophore group nonribosomal peptides

- CTP + 3-Deoxy-D-manno-2-octulosonate => CMP-3-deoxy-D-manno-octulosonate + Diphosphate in the cytosol. 3-deoxy-manno-octulosonate cytidylyltransferase (EC 2.7.7.38), encoded by HMPREF1335_RS05005 or WP_002359680.1.
- dTDP-4-dehydro-6-deoxy-L-mannose(2-) + H+ + NADPH <=> dTDP-L-rhamnose + NADP+ in the cytosol. dTDP-4-dehydrorhamnose reductase, reversible (EC 1.1.1.133), encoded by HMPREF1335_RS17815 or HMPREF1335_RS17815.
Subsystem: Lipopolysaccharide biosynthesis

- Protein serine <=> [Protein]-D-serine in the cytosol. [Protein]-L-serine epimerase, encoded by WP_010773471.1 or HMPREF1335_RS11355.
- ATP + Protein histidine => ADP + H+ + Protein N-pros-phosphohistidine in the cytosol. ATP:protein-L-histidine N(pi)-phosphotransferase, encoded by WP_002357064.1 or HMPREF1335_RS18250.
Subsystem: Histone phosphorylation

- cis-2-Methyl-5-isopropylhexa-2,5-dienal + H2O + NAD+ <=> cis-2-Methyl-5-isopropylhexa-2,5-dienoic acid + 2 H+ + NADH in the cytosol. cis-2-Methyl-5-isopropylhexa-2,5-dienal dehydrogenase, encoded by WP_002382160.1 or HMPREF1335_RS11650.
- H2O + NAD+ + trans-2-Methyl-5-isopropylhexa-2,5-dienal <=> 2 H+ + NADH + trans-2-Methyl-5-isopropylhexa-2,5-dienoic acid in the cytosol. trans-2-Methyl-5-isopropylhexa-2,5-dienal dehydrogenase, encoded by WP_002382160.1 or HMPREF1335_RS11650.
Subsystem: Limonene and pinene degradation

- H2O + N-Methyl-2-oxoglutaramate <=> 2-Oxoglutarate + methylammonium in the cytosol. N-Methyl-2-oxoglutaramate methylamidohydrolase, encoded by WP_002417332.1 or WP_002383254.1 or WP_002383007.1 or WP_002416491.1.
Subsystem: Primary amine metabolism

- Acetaldehyde + CO2 => H+ + 3-oxopropanoate in the cytosol. 3-oxopropanoate synthase (EC 4.1.1.-), encoded by WP_002355939.1.
Subsystem: Chloroalkane and chloroalkene degradation

- H+ + Oxaloacetate => CO2 + Pyruvate in the cytosol. Oxaloacetate Decarboxylase (EC 1.1.1.38, 1.1.1.40, 4.1.1.-, 4.1.1.3), encoded by HMPREF1335_RS10165 or HMPREF1335_RS10125 or HMPREF1335_RS10130 or HMPREF1335_RS10170 or (HMPREF1335_RS10420 or WP_002355778.1).
- ATP + D-glycerate => 3-Phospho-D-glycerate + ADP + H+ in the cytosol. ATP:(R)-Glycerate 3-Phosphotransferase Ec:2.7.1.31, encoded by HMPREF1335_RS14665 or HMPREF1335_RS14115 or WP_002382633.1.
Subsystem: Unassigned

- H2O + Diphosphate => H+ + 2 phosphate in the cytosol. Inorganic Diphosphatase (EC 3.6.1.1), encoded by WP_002360265.1 or HMPREF1335_RS07085.
Subsystem: Oxidative phosphorylation

- ATP + Lipoate <=> lipoyl-AMP(1-) + Diphosphate in the cytosol. RE1944 (EC 2.3.1.65), encoded by HMPREF1335_RS03895 or HMPREF1335_RS18855.
Subsystem: Lipoate metabolism

- H2O + Hypotaurine + NAD+ <=> H+ + NADH + Taurine in the cytosol. Hypotaurine:NAD+ Oxidoreductase, encoded by WP_002354732.1.
- L-arginine + Taurine <=> Ornithine + Taurocyamine in the cytosol. L-arginine:taurine amidinotransferase, encoded by HMPREF1335_RS08130.
Subsystem: Taurine and hypotaurine metabolism

- N-[(R)-pantothenoyl]-L-cysteinate + ATP <=> N-((R)-4-Phosphopantothenoyl)-L-cysteine + ADP + H+ in the cytosol. ATP:Pantothenate 4-Phosphotransferase (EC 2.7.1.33), encoded by HMPREF1335_RS16945.
Subsystem: CoA catabolism

- NAD+ + 5beta-cholestane-3alpha,7alpha,26-triol <=> H+ + NADH + 3alpha,7alpha-dihydroxy-5beta-cholestan-26-al in the cytosol. Alcohol Dehydrogenase Bile Acid Biosynthesis, encoded by HMPREF1335_RS10435 or WP_002359028.1 or HMPREF1335_RS10070 or WP_002382342.1 or HMPREF1335_RS07195.
Subsystem: Bile acid synthesis